Pathway: O-Antigen repeat unit biosynthesis - Enterobacter sp. PGRG2
KEGG pathway enj00542
Organism: Enterobacter sp. PGRG2 (Prokaryotes > Bacteria > Enterobacteria > Enterobacter)
Derived from the reference map by orthology, which does not show that the pathway is active here.
Class: Metabolism > Glycan biosynthesis and metabolism

O-antigen is a repetitive glycan polymer synthesized as the most variable part in the lipopolysaccharide (LPS) biosynthesis (map00541). Structural diversity of O-antigen repeat units results from genetic diversity as summarized here for completely sequenced Escherichia coli genomes, many of which are for pathogenic strains.

## Genes
wecA (QRD42_04180): (GenBank) UDP-N-acetylglucosamine--undecaprenyl-phosphate N-acetylglucosaminephosphotransferase [K02851; EC 2.7.8.33, 2.7.8.35]
